One subsystem of universal_model_io (krotlkpt/D_glgC_FBA), a genome-scale metabolic model of an organism or community that the file does not name: 9 reactions.
The model file names no subsystems; reactions are grouped by the subsystem or pathway that their identifiers have in BiGG, VMH, KEGG or MetaCyc, so a group may be only a fragment of its pathway.

- 3 AMP C10H12N5O7P + H2O -> Adenosine + Phosphate in the compartment l. 3'-nucleotidase (AMP), lysosome (EC 3.1.3.6), no gene assigned.
- H2O + UMP C9H11N2O9P -> Phosphate + Uridine in the compartment l. 5'-nucleotidase (UMP), lysosome (EC 3.1.3.5), no gene assigned.
- CMP C9H12N3O8P + H2O -> Cytidine + Phosphate in the compartment l. 5'-nucleotidase (CMP), lysosome (EC 3.1.3.5, 3.1.3.91), no gene assigned.
- DAMP C10H12N5O6P + H2O -> Deoxyadenosine + Phosphate in the compartment l. 5'-nucleotidase (dAMP), lysosome (EC 3.1.3.5, 3.1.3.89), no gene assigned.
- AMP C10H12N5O7P + H2O -> Adenosine + Phosphate in the compartment l. 5'-nucleotidase (AMP), lysosome (EC 3.1.3.5), no gene assigned.
- DGMP C10H12N5O7P + H2O -> Deoxyguanosine + Phosphate in the compartment l. 5'-nucleotidase (dGMP), lysosomal (EC 3.1.3.5, 3.1.3.89), no gene assigned.
- GMP C10H12N5O8P + H2O -> Guanosine + Phosphate in the compartment l. 5'-nucleotidase (GMP), lysosome (EC 3.1.3.5), no gene assigned.
- DCMP C9H12N3O7P + H2O -> Deoxycytidine + Phosphate in the compartment l. 5'-nucleotidase (dCMP), lysosomal (EC 3.1.3.5, 3.1.3.89), no gene assigned.
- DTMP C10H13N2O8P + H2O -> Phosphate + Thymidine C10H14N2O5 in the compartment l. 5'-nucleotidase (dTMP), lysosomal (EC 3.1.3.35, 3.1.3.5, 3.1.3.89), no gene assigned.

Subsystem: Nucleic acid degradation